One subsystem of Male whole body metabolic reconstruction, Harvey. (Digital-Metabolic-Twin-Centre/gpuGEM), a genome-scale metabolic model of Homo sapiens: 47122 reactions and 439 genes (part 220 of 230).
The model file names no subsystems; reactions are grouped by the subsystem or pathway that their identifiers have in BiGG, VMH, KEGG or MetaCyc, so a group may be only a fragment of its pathway.

reaction | equation | compartment | EC | gene rule | PMID
GI_EX_aact[lu]_[d] | aact [d] → aact [lu] | several | - | - | -
SI_EX_aact[lu]_[luSI] | aact [lu] → aact [luSI] | several | - | - | -
SI_EX_aact[luSI]_[luLI] | aact [luSI] → aact [luLI] | several | - | - | -
LI_EX_aact[luLI]_[fe] | aact [luLI] → aact [fe] | several | - | - | -
GI_EX_abt[lu]_[d] | abt [d] → abt [lu] | several | - | - | -
SI_EX_abt[lu]_[luSI] | abt [lu] → abt [luSI] | several | - | - | -
SI_EX_abt[luSI]_[luLI] | abt [luSI] → abt [luLI] | several | - | - | -
LI_EX_abt[luLI]_[fe] | abt [luLI] → abt [fe] | several | - | - | -
GI_EX_abt_D[lu]_[d] | abt_D [d] → abt_D [lu] | several | - | - | -
SI_EX_abt_D[lu]_[luSI] | abt_D [lu] → abt_D [luSI] | several | - | - | -
SI_EX_abt_D[luSI]_[luLI] | abt_D [luSI] → abt_D [luLI] | several | - | - | -
LI_EX_abt_D[luLI]_[fe] | abt_D [luLI] → abt_D [fe] | several | - | - | -
GI_EX_ac[lu]_[d] | ac [d] → ac [lu] | several | - | - | -
GI_EX_acac[lu]_[d] | acac [d] → acac [lu] | several | - | - | -
GI_EX_acald[lu]_[d] | acald [d] → acald [lu] | several | - | - | -
GI_EX_acetone[lu]_[d] | Acetone [d] → Acetone [lu] | several | - | - | -
SI_EX_acetone[lu]_[luSI] | Acetone [lu] → Acetone [luSI] | several | - | - | -
SI_EX_acetone[luSI]_[luLI] | Acetone [luSI] → Acetone [luLI] | several | - | - | -
LI_EX_acetone[luLI]_[fe] | Acetone [luLI] → Acetone [fe] | several | - | - | -
GI_EX_acgal[lu]_[d] | acgal [d] → acgal [lu] | several | - | - | -
GI_EX_acglu[lu]_[d] | acglu [d] → acglu [lu] | several | - | - | -
SI_EX_acglu[lu]_[luSI] | acglu [lu] → acglu [luSI] | several | - | - | -
GI_EX_acgly[lu]_[d] | acgly [d] → acgly [lu] | several | - | - | -
SI_EX_acgly[lu]_[luSI] | acgly [lu] → acgly [luSI] | several | - | - | -
SI_EX_acgly[luSI]_[luLI] | acgly [luSI] → acgly [luLI] | several | - | - | -
LI_EX_acgly[luLI]_[fe] | acgly [luLI] → acgly [fe] | several | - | - | -
GI_EX_ach[lu]_[d] | ach [d] → ach [lu] | several | - | - | -
SI_EX_ach[lu]_[luSI] | ach [lu] → ach [luSI] | several | - | - | -
SI_EX_ach[luSI]_[luLI] | ach [luSI] → ach [luLI] | several | - | - | -
LI_EX_ach[luLI]_[fe] | ach [luLI] → ach [fe] | several | - | - | -
Colon_EX_ach[luC]_[luLI] | ach [luLI] → Colon_ach [luC] | several | - | - | -
GI_EX_achom_L[lu]_[d] | achom_L [d] → achom_L [lu] | several | - | - | -
SI_EX_achom_L[lu]_[luSI] | achom_L [lu] → achom_L [luSI] | several | - | - | -
SI_EX_achom_L[luSI]_[luLI] | achom_L [luSI] → achom_L [luLI] | several | - | - | -
LI_EX_achom_L[luLI]_[fe] | achom_L [luLI] → achom_L [fe] | several | - | - | -
GI_EX_acile_L[lu]_[d] | acile_L [d] → acile_L [lu] | several | - | - | -
SI_EX_acile_L[lu]_[luSI] | acile_L [lu] → acile_L [luSI] | several | - | - | -
SI_EX_acile_L[luSI]_[luLI] | acile_L [luSI] → acile_L [luLI] | several | - | - | -
LI_EX_acile_L[luLI]_[fe] | acile_L [luLI] → acile_L [fe] | several | - | - | -
GI_EX_acleu_L[lu]_[d] | acleu_L [d] → acleu_L [lu] | several | - | - | -
SI_EX_acleu_L[lu]_[luSI] | acleu_L [lu] → acleu_L [luSI] | several | - | - | -
SI_EX_acleu_L[luSI]_[luLI] | acleu_L [luSI] → acleu_L [luLI] | several | - | - | -
LI_EX_acleu_L[luLI]_[fe] | acleu_L [luLI] → acleu_L [fe] | several | - | - | -
GI_EX_aclys[lu]_[d] | aclys [d] → aclys [lu] | several | - | - | -
SI_EX_aclys[lu]_[luSI] | aclys [lu] → aclys [luSI] | several | - | - | -
SI_EX_aclys[luSI]_[luLI] | aclys [luSI] → aclys [luLI] | several | - | - | -
LI_EX_aclys[luLI]_[fe] | aclys [luLI] → aclys [fe] | several | - | - | -
GI_EX_acnam[lu]_[d] | acnam [d] → acnam [lu] | several | - | - | -
GI_EX_acrn[lu]_[d] | acrn [d] → acrn [lu] | several | - | - | -
SI_EX_acrn[lu]_[luSI] | acrn [lu] → acrn [luSI] | several | - | - | -
GI_EX_acthr_L[lu]_[d] | acthr_L [d] → acthr_L [lu] | several | - | - | -
SI_EX_acthr_L[lu]_[luSI] | acthr_L [lu] → acthr_L [luSI] | several | - | - | -
SI_EX_acthr_L[luSI]_[luLI] | acthr_L [luSI] → acthr_L [luLI] | several | - | - | -
LI_EX_acthr_L[luLI]_[fe] | acthr_L [luLI] → acthr_L [fe] | several | - | - | -
GI_EX_actyr[lu]_[d] | actyr [d] → actyr [lu] | several | - | - | -
SI_EX_actyr[lu]_[luSI] | actyr [lu] → actyr [luSI] | several | - | - | -
SI_EX_actyr[luSI]_[luLI] | actyr [luSI] → actyr [luLI] | several | - | - | -
LI_EX_actyr[luLI]_[fe] | actyr [luLI] → actyr [fe] | several | - | - | -
GI_EX_ade[lu]_[d] | ade [d] → ade [lu] | several | - | - | -
GI_EX_adn[lu]_[d] | adn [d] → adn [lu] | several | - | - | -
GI_EX_adp[lu]_[d] | ADP C10H12N5O10P2 [d] → ADP C10H12N5O10P2 [lu] | several | - | - | -
GI_EX_adpoh[lu]_[d] | adpoh [d] → adpoh [lu] | several | - | - | -
SI_EX_adpoh[lu]_[luSI] | adpoh [lu] → adpoh [luSI] | several | - | - | -
SI_EX_adpoh[luSI]_[luLI] | adpoh [luSI] → adpoh [luLI] | several | - | - | -
LI_EX_adpoh[luLI]_[fe] | adpoh [luLI] → adpoh [fe] | several | - | - | -
GI_EX_adprbp[lu]_[d] | adprbp [d] → adprbp [lu] | several | - | - | -
SI_EX_adprbp[lu]_[luSI] | adprbp [lu] → adprbp [luSI] | several | - | - | -
SI_EX_adprbp[luSI]_[luLI] | adprbp [luSI] → adprbp [luLI] | several | - | - | -
LI_EX_adprbp[luLI]_[fe] | adprbp [luLI] → adprbp [fe] | several | - | - | -
GI_EX_adprib[lu]_[d] | adprib [d] → adprib [lu] | several | - | - | -
SI_EX_adprib[lu]_[luSI] | adprib [lu] → adprib [luSI] | several | - | - | -
SI_EX_adprib[luSI]_[luLI] | adprib [luSI] → adprib [luLI] | several | - | - | -
LI_EX_adprib[luLI]_[fe] | adprib [luLI] → adprib [fe] | several | - | - | -
GI_EX_agm[lu]_[d] | agm [d] → agm [lu] | several | - | - | -
SI_EX_agm[lu]_[luSI] | agm [lu] → agm [luSI] | several | - | - | -
SI_EX_agm[luSI]_[luLI] | agm [luSI] → agm [luLI] | several | - | - | -
LI_EX_agm[luLI]_[fe] | agm [luLI] → agm [fe] | several | - | - | -
GI_EX_ahcys[lu]_[d] | ahcys [d] → ahcys [lu] | several | - | - | -
GI_EX_ahdt[lu]_[d] | ahdt [d] → ahdt [lu] | several | - | - | -
SI_EX_ahdt[lu]_[luSI] | ahdt [lu] → ahdt [luSI] | several | - | - | -
SI_EX_ahdt[luSI]_[luLI] | ahdt [luSI] → ahdt [luLI] | several | - | - | -
LI_EX_ahdt[luLI]_[fe] | ahdt [luLI] → ahdt [fe] | several | - | - | -
GI_EX_aicar[lu]_[d] | aicar [d] → aicar [lu] | several | - | - | -
SI_EX_aicar[lu]_[luSI] | aicar [lu] → aicar [luSI] | several | - | - | -
SI_EX_aicar[luSI]_[luLI] | aicar [luSI] → aicar [luLI] | several | - | - | -
LI_EX_aicar[luLI]_[fe] | aicar [luLI] → aicar [fe] | several | - | - | -
GI_EX_ala_B[lu]_[d] | ala_B [d] → ala_B [lu] | several | - | - | -
GI_EX_ala_D[lu]_[d] | ala_D [d] → ala_D [lu] | several | - | - | -
GI_EX_ametam[lu]_[d] | ametam [d] → ametam [lu] | several | - | - | -
SI_EX_ametam[lu]_[luSI] | ametam [lu] → ametam [luSI] | several | - | - | -
SI_EX_ametam[luSI]_[luLI] | ametam [luSI] → ametam [luLI] | several | - | - | -
LI_EX_ametam[luLI]_[fe] | ametam [luLI] → ametam [fe] | several | - | - | -
GI_EX_and19one[lu]_[d] | and19one [d] → and19one [lu] | several | - | - | -
SI_EX_and19one[lu]_[luSI] | and19one [lu] → and19one [luSI] | several | - | - | -
SI_EX_and19one[luSI]_[luLI] | and19one [luSI] → and19one [luLI] | several | - | - | -
LI_EX_and19one[luLI]_[fe] | and19one [luLI] → and19one [fe] | several | - | - | -
GI_EX_andrstandn[lu]_[d] | andrstandn [d] → andrstandn [lu] | several | - | - | -
SI_EX_andrstandn[lu]_[luSI] | andrstandn [lu] → andrstandn [luSI] | several | - | - | -
SI_EX_andrstandn[luSI]_[luLI] | andrstandn [luSI] → andrstandn [luLI] | several | - | - | -
LI_EX_andrstandn[luLI]_[fe] | andrstandn [luLI] → andrstandn [fe] | several | - | - | -
GI_EX_andrstndn[lu]_[d] | andrstndn [d] → andrstndn [lu] | several | - | - | -
SI_EX_andrstndn[lu]_[luSI] | andrstndn [lu] → andrstndn [luSI] | several | - | - | -
SI_EX_andrstndn[luSI]_[luLI] | andrstndn [luSI] → andrstndn [luLI] | several | - | - | -
LI_EX_andrstndn[luLI]_[fe] | andrstndn [luLI] → andrstndn [fe] | several | - | - | -
GI_EX_andrstrnglc[lu]_[d] | andrstrnglc [d] → andrstrnglc [lu] | several | - | - | -
SI_EX_andrstrnglc[lu]_[luSI] | andrstrnglc [lu] → andrstrnglc [luSI] | several | - | - | -
SI_EX_andrstrnglc[luSI]_[luLI] | andrstrnglc [luSI] → andrstrnglc [luLI] | several | - | - | -
LI_EX_andrstrnglc[luLI]_[fe] | andrstrnglc [luLI] → andrstrnglc [fe] | several | - | - | -
GI_EX_anth[lu]_[d] | anth [d] → anth [lu] | several | - | - | -
SI_EX_anth[lu]_[luSI] | anth [lu] → anth [luSI] | several | - | - | -
SI_EX_anth[luSI]_[luLI] | anth [luSI] → anth [luLI] | several | - | - | -
LI_EX_anth[luLI]_[fe] | anth [luLI] → anth [fe] | several | - | - | -
GI_EX_apnnox[lu]_[d] | apnnox [d] → apnnox [lu] | several | - | - | -
SI_EX_apnnox[lu]_[luSI] | apnnox [lu] → apnnox [luSI] | several | - | - | -
SI_EX_apnnox[luSI]_[luLI] | apnnox [luSI] → apnnox [luLI] | several | - | - | -
LI_EX_apnnox[luLI]_[fe] | apnnox [luLI] → apnnox [fe] | several | - | - | -
GI_EX_aprgstrn[lu]_[d] | aprgstrn [d] → aprgstrn [lu] | several | - | - | -
SI_EX_aprgstrn[lu]_[luSI] | aprgstrn [lu] → aprgstrn [luSI] | several | - | - | -
SI_EX_aprgstrn[luSI]_[luLI] | aprgstrn [luSI] → aprgstrn [luLI] | several | - | - | -
LI_EX_aprgstrn[luLI]_[fe] | aprgstrn [luLI] → aprgstrn [fe] | several | - | - | -
Colon_EX_aprgstrn[luC]_[luLI] | aprgstrn [luLI] → Colon_aprgstrn [luC] | several | - | - | -
Colon_HMR_7977[luC] | Colon_aprgstrn [luC] ⇌ Colon_aprgstrn [cytosol] | several | - | - | -
Colon_HMR_7977[bpC] | Colon_aprgstrn [bpC] ⇌ Colon_aprgstrn [cytosol] | several | - | - | -
GI_EX_arachcoa[lu]_[d] | arachcoa [d] → arachcoa [lu] | several | - | - | -
SI_EX_arachcoa[lu]_[luSI] | arachcoa [lu] → arachcoa [luSI] | several | - | - | -
SI_EX_arachcoa[luSI]_[luLI] | arachcoa [luSI] → arachcoa [luLI] | several | - | - | -
LI_EX_arachcoa[luLI]_[fe] | arachcoa [luLI] → arachcoa [fe] | several | - | - | -
GI_EX_aracheth[lu]_[d] | aracheth [d] → aracheth [lu] | several | - | - | -
SI_EX_aracheth[lu]_[luSI] | aracheth [lu] → aracheth [luSI] | several | - | - | -
SI_EX_aracheth[luSI]_[luLI] | aracheth [luSI] → aracheth [luLI] | several | - | - | -
LI_EX_aracheth[luLI]_[fe] | aracheth [luLI] → aracheth [fe] | several | - | - | -
GI_EX_argsuc[lu]_[d] | argsuc [d] → argsuc [lu] | several | - | - | -
SI_EX_argsuc[lu]_[luSI] | argsuc [lu] → argsuc [luSI] | several | - | - | -
SI_EX_argsuc[luSI]_[luLI] | argsuc [luSI] → argsuc [luLI] | several | - | - | -
LI_EX_argsuc[luLI]_[fe] | argsuc [luLI] → argsuc [fe] | several | - | - | -
GI_EX_avite2[lu]_[d] | avite2 [d] → avite2 [lu] | several | - | - | -
SI_EX_avite2[lu]_[luSI] | avite2 [lu] → avite2 [luSI] | several | - | - | -
SI_EX_avite2[luSI]_[luLI] | avite2 [luSI] → avite2 [luLI] | several | - | - | -
LI_EX_avite2[luLI]_[fe] | avite2 [luLI] → avite2 [fe] | several | - | - | -
GI_EX_bgly[lu]_[d] | bgly [d] → bgly [lu] | several | - | - | -
SI_EX_bgly[lu]_[luSI] | bgly [lu] → bgly [luSI] | several | - | - | -
SI_EX_bgly[luSI]_[luLI] | bgly [luSI] → bgly [luLI] | several | - | - | -
LI_EX_bgly[luLI]_[fe] | bgly [luLI] → bgly [fe] | several | - | - | -
GI_EX_bildglcur[lu]_[d] | bildglcur [d] → bildglcur [lu] | several | - | - | -
SI_EX_bildglcur[lu]_[luSI] | bildglcur [lu] → bildglcur [luSI] | several | - | - | -
GI_EX_bilglcur[lu]_[d] | bilglcur [d] → bilglcur [lu] | several | - | - | -
SI_EX_bilglcur[lu]_[luSI] | bilglcur [lu] → bilglcur [luSI] | several | - | - | -
GI_EX_bilirub[lu]_[d] | bilirub [d] → bilirub [lu] | several | - | - | -
GI_EX_biliverd[lu]_[d] | biliverd [d] → biliverd [lu] | several | - | - | -
SI_EX_biliverd[lu]_[luSI] | biliverd [lu] → biliverd [luSI] | several | - | - | -
SI_EX_biliverd[luSI]_[luLI] | biliverd [luSI] → biliverd [luLI] | several | - | - | -
LI_EX_biliverd[luLI]_[fe] | biliverd [luLI] → biliverd [fe] | several | - | - | -
GI_EX_biocyt[lu]_[d] | biocyt [d] → biocyt [lu] | several | - | - | -
SI_EX_biocyt[lu]_[luSI] | biocyt [lu] → biocyt [luSI] | several | - | - | -
SI_EX_biocyt[luSI]_[luLI] | biocyt [luSI] → biocyt [luLI] | several | - | - | -
LI_EX_biocyt[luLI]_[fe] | biocyt [luLI] → biocyt [fe] | several | - | - | -
GI_EX_bvite[lu]_[d] | bvite [d] → bvite [lu] | several | - | - | -
SI_EX_bvite[lu]_[luSI] | bvite [lu] → bvite [luSI] | several | - | - | -
SI_EX_bvite[luSI]_[luLI] | bvite [luSI] → bvite [luLI] | several | - | - | -
LI_EX_bvite[luLI]_[fe] | bvite [luLI] → bvite [fe] | several | - | - | -
GI_EX_c10crn[lu]_[d] | c10crn [d] → c10crn [lu] | several | - | - | -
SI_EX_c10crn[lu]_[luSI] | c10crn [lu] → c10crn [luSI] | several | - | - | -
GI_EX_c10dc[lu]_[d] | c10dc [d] → c10dc [lu] | several | - | - | -
SI_EX_c10dc[lu]_[luSI] | c10dc [lu] → c10dc [luSI] | several | - | - | -
GI_EX_c12dc[lu]_[d] | c12dc [d] → c12dc [lu] | several | - | - | -
SI_EX_c12dc[lu]_[luSI] | c12dc [lu] → c12dc [luSI] | several | - | - | -
GI_EX_c16dc[lu]_[d] | c16dc [d] → c16dc [lu] | several | - | - | -
SI_EX_c16dc[lu]_[luSI] | c16dc [lu] → c16dc [luSI] | several | - | - | -
GI_EX_c3dc[lu]_[d] | c3dc [d] → c3dc [lu] | several | - | - | -
SI_EX_c3dc[lu]_[luSI] | c3dc [lu] → c3dc [luSI] | several | - | - | -
GI_EX_c4crn[lu]_[d] | c4crn [d] → c4crn [lu] | several | - | - | -
SI_EX_c4crn[lu]_[luSI] | c4crn [lu] → c4crn [luSI] | several | - | - | -
GI_EX_c4dc[lu]_[d] | c4dc [d] → c4dc [lu] | several | - | - | -
SI_EX_c4dc[lu]_[luSI] | c4dc [lu] → c4dc [luSI] | several | - | - | -
GI_EX_c51crn[lu]_[d] | c51crn [d] → c51crn [lu] | several | - | - | -
GI_EX_c5dc[lu]_[d] | c5dc [d] → c5dc [lu] | several | - | - | -
SI_EX_c5dc[lu]_[luSI] | c5dc [lu] → c5dc [luSI] | several | - | - | -
GI_EX_c6crn[lu]_[d] | c6crn [d] → c6crn [lu] | several | - | - | -
SI_EX_c6crn[lu]_[luSI] | c6crn [lu] → c6crn [luSI] | several | - | - | -
GI_EX_c6dc[lu]_[d] | c6dc [d] → c6dc [lu] | several | - | - | -
SI_EX_c6dc[lu]_[luSI] | c6dc [lu] → c6dc [luSI] | several | - | - | -
GI_EX_c8crn[lu]_[d] | c8crn [d] → c8crn [lu] | several | - | - | -
SI_EX_c8crn[lu]_[luSI] | c8crn [lu] → c8crn [luSI] | several | - | - | -
GI_EX_c8dc[lu]_[d] | c8dc [d] → c8dc [lu] | several | - | - | -
SI_EX_c8dc[lu]_[luSI] | c8dc [lu] → c8dc [luSI] | several | - | - | -
GI_EX_ca24g[lu]_[d] | ca24g [d] → ca24g [lu] | several | - | - | -
SI_EX_ca24g[lu]_[luSI] | ca24g [lu] → ca24g [luSI] | several | - | - | -
GI_EX_ca3s[lu]_[d] | ca3s [d] → ca3s [lu] | several | - | - | -
SI_EX_ca3s[lu]_[luSI] | ca3s [lu] → ca3s [luSI] | several | - | - | -
GI_EX_cala[lu]_[d] | cala [d] → cala [lu] | several | - | - | -
SI_EX_cala[lu]_[luSI] | cala [lu] → cala [luSI] | several | - | - | -
SI_EX_cala[luSI]_[luLI] | cala [luSI] → cala [luLI] | several | - | - | -
LI_EX_cala[luLI]_[fe] | cala [luLI] → cala [fe] | several | - | - | -
GI_EX_camp[lu]_[d] | CAMP C10H11N5O6P [d] → CAMP C10H11N5O6P [lu] | several | - | - | -
SI_EX_camp[lu]_[luSI] | CAMP C10H11N5O6P [lu] → CAMP C10H11N5O6P [luSI] | several | - | - | -
SI_EX_camp[luSI]_[luLI] | CAMP C10H11N5O6P [luSI] → CAMP C10H11N5O6P [luLI] | several | - | - | -
LI_EX_camp[luLI]_[fe] | CAMP C10H11N5O6P [luLI] → CAMP C10H11N5O6P [fe] | several | - | - | -
GI_EX_caproic[lu]_[d] | caproic [d] → caproic [lu] | several | - | - | -
SI_EX_caproic[lu]_[luSI] | caproic [lu] → caproic [luSI] | several | - | - | -
SI_EX_caproic[luSI]_[luLI] | caproic [luSI] → caproic [luLI] | several | - | - | -
LI_EX_caproic[luLI]_[fe] | caproic [luLI] → caproic [fe] | several | - | - | -
GI_EX_cbasp[lu]_[d] | cbasp [d] → cbasp [lu] | several | - | - | -
SI_EX_cbasp[lu]_[luSI] | cbasp [lu] → cbasp [luSI] | several | - | - | -
SI_EX_cbasp[luSI]_[luLI] | cbasp [luSI] → cbasp [luLI] | several | - | - | -
LI_EX_cbasp[luLI]_[fe] | cbasp [luLI] → cbasp [fe] | several | - | - | -
GI_EX_cdca24g[lu]_[d] | cdca24g [d] → cdca24g [lu] | several | - | - | -
SI_EX_cdca24g[lu]_[luSI] | cdca24g [lu] → cdca24g [luSI] | several | - | - | -
GI_EX_cdca3g[lu]_[d] | cdca3g [d] → cdca3g [lu] | several | - | - | -
SI_EX_cdca3g[lu]_[luSI] | cdca3g [lu] → cdca3g [luSI] | several | - | - | -
GI_EX_cdp[lu]_[d] | CDP C9H12N3O11P2 [d] → CDP C9H12N3O11P2 [lu] | several | - | - | -
SI_EX_cdp[lu]_[luSI] | CDP C9H12N3O11P2 [lu] → CDP C9H12N3O11P2 [luSI] | several | - | - | -
SI_EX_cdp[luSI]_[luLI] | CDP C9H12N3O11P2 [luSI] → CDP C9H12N3O11P2 [luLI] | several | - | - | -
LI_EX_cdp[luLI]_[fe] | CDP C9H12N3O11P2 [luLI] → CDP C9H12N3O11P2 [fe] | several | - | - | -
GI_EX_cdpea[lu]_[d] | cdpea [d] → cdpea [lu] | several | - | - | -
SI_EX_cdpea[lu]_[luSI] | cdpea [lu] → cdpea [luSI] | several | - | - | -
SI_EX_cdpea[luSI]_[luLI] | cdpea [luSI] → cdpea [luLI] | several | - | - | -
LI_EX_cdpea[luLI]_[fe] | cdpea [luLI] → cdpea [fe] | several | - | - | -
GI_EX_cholate[lu]_[d] | cholate [d] → cholate [lu] | several | - | - | -
SI_EX_cholate[lu]_[luSI] | cholate [lu] → cholate [luSI] | several | - | - | -
GI_EX_cholp[lu]_[d] | cholp [d] → cholp [lu] | several | - | - | -
SI_EX_cholp[lu]_[luSI] | cholp [lu] → cholp [luSI] | several | - | - | -
SI_EX_cholp[luSI]_[luLI] | cholp [luSI] → cholp [luLI] | several | - | - | -
LI_EX_cholp[luLI]_[fe] | cholp [luLI] → cholp [fe] | several | - | - | -
GI_EX_chsterols[lu]_[d] | chsterols [d] → chsterols [lu] | several | - | - | -
SI_EX_chsterols[lu]_[luSI] | chsterols [lu] → chsterols [luSI] | several | - | - | -
SI_EX_chsterols[luSI]_[luLI] | chsterols [luSI] → chsterols [luLI] | several | - | - | -
LI_EX_chsterols[luLI]_[fe] | chsterols [luLI] → chsterols [fe] | several | - | - | -
GI_EX_citr_L[lu]_[d] | citr_L [d] → citr_L [lu] | several | - | - | -
SI_EX_citr_L[lu]_[luSI] | citr_L [lu] → citr_L [luSI] | several | - | - | -
GI_EX_cmp[lu]_[d] | CMP C9H12N3O8P [d] → CMP C9H12N3O8P [lu] | several | - | - | -
SI_EX_cmp[lu]_[luSI] | CMP C9H12N3O8P [lu] → CMP C9H12N3O8P [luSI] | several | - | - | -
SI_EX_cmp[luSI]_[luLI] | CMP C9H12N3O8P [luSI] → CMP C9H12N3O8P [luLI] | several | - | - | -
LI_EX_cmp[luLI]_[fe] | CMP C9H12N3O8P [luLI] → CMP C9H12N3O8P [fe] | several | - | - | -
Colon_EX_cmp[luC]_[luLI] | Colon_cmp [luC] ⇌ CMP C9H12N3O8P [luLI] | several | - | - | -
GI_EX_co[lu]_[d] | Carbon monoxide [d] → Carbon monoxide [lu] | several | - | - | -
SI_EX_co[lu]_[luSI] | Carbon monoxide [lu] → Carbon monoxide [luSI] | several | - | - | -
SI_EX_co[luSI]_[luLI] | Carbon monoxide [luSI] → Carbon monoxide [luLI] | several | - | - | -
LI_EX_co[luLI]_[fe] | Carbon monoxide [luLI] → Carbon monoxide [fe] | several | - | - | -
GI_EX_co2[lu]_[d] | CO2 [d] → CO2 [lu] | several | - | - | -
GI_EX_crtn[lu]_[d] | crtn [d] → crtn [lu] | several | - | - | -
SI_EX_crtn[lu]_[luSI] | crtn [lu] → crtn [luSI] | several | - | - | -
SI_EX_crtn[luSI]_[luLI] | crtn [luSI] → crtn [luLI] | several | - | - | -
LI_EX_crtn[luLI]_[fe] | crtn [luLI] → crtn [fe] | several | - | - | -
GI_EX_crtstrn[lu]_[d] | crtstrn [d] → crtstrn [lu] | several | - | - | -
SI_EX_crtstrn[lu]_[luSI] | crtstrn [lu] → crtstrn [luSI] | several | - | - | -
SI_EX_crtstrn[luSI]_[luLI] | crtstrn [luSI] → crtstrn [luLI] | several | - | - | -
LI_EX_crtstrn[luLI]_[fe] | crtstrn [luLI] → crtstrn [fe] | several | - | - | -
GI_EX_cspg_d[lu]_[d] | cspg_d [d] → cspg_d [lu] | several | - | - | -
SI_EX_cspg_d[lu]_[luSI] | cspg_d [lu] → cspg_d [luSI] | several | - | - | -
SI_EX_cspg_d[luSI]_[luLI] | cspg_d [luSI] → cspg_d [luLI] | several | - | - | -
LI_EX_cspg_d[luLI]_[fe] | cspg_d [luLI] → cspg_d [fe] | several | - | - | -
GI_EX_cspg_e[lu]_[d] | cspg_e [d] → cspg_e [lu] | several | - | - | -
SI_EX_cspg_e[lu]_[luSI] | cspg_e [lu] → cspg_e [luSI] | several | - | - | -
GI_EX_cysam[lu]_[d] | cysam [d] → cysam [lu] | several | - | - | -
SI_EX_cysam[lu]_[luSI] | cysam [lu] → cysam [luSI] | several | - | - | -
SI_EX_cysam[luSI]_[luLI] | cysam [luSI] → cysam [luLI] | several | - | - | -
LI_EX_cysam[luLI]_[fe] | cysam [luLI] → cysam [fe] | several | - | - | -
sIEC_EX_cysam[luI]_[luSI] | sIEC_cysam [luI] ⇌ cysam [luSI] | several | - | - | -
GI_EX_cyst_L[lu]_[d] | cyst_L [d] → cyst_L [lu] | several | - | - | -
SI_EX_cyst_L[lu]_[luSI] | cyst_L [lu] → cyst_L [luSI] | several | - | - | -
SI_EX_cyst_L[luSI]_[luLI] | cyst_L [luSI] → cyst_L [luLI] | several | - | - | -
LI_EX_cyst_L[luLI]_[fe] | cyst_L [luLI] → cyst_L [fe] | several | - | - | -
GI_EX_cytd[lu]_[d] | cytd [d] → cytd [lu] | several | - | - | -
GI_EX_dad_2[lu]_[d] | dad_2 [d] → dad_2 [lu] | several | - | - | -
GI_EX_dca24g[lu]_[d] | dca24g [d] → dca24g [lu] | several | - | - | -
SI_EX_dca24g[lu]_[luSI] | dca24g [lu] → dca24g [luSI] | several | - | - | -
GI_EX_dca3g[lu]_[d] | dca3g [d] → dca3g [lu] | several | - | - | -
SI_EX_dca3g[lu]_[luSI] | dca3g [lu] → dca3g [luSI] | several | - | - | -
GI_EX_dca3s[lu]_[d] | dca3s [d] → dca3s [lu] | several | - | - | -
SI_EX_dca3s[lu]_[luSI] | dca3s [lu] → dca3s [luSI] | several | - | - | -
GI_EX_dcmp[lu]_[d] | DCMP C9H12N3O7P [d] → DCMP C9H12N3O7P [lu] | several | - | - | -
SI_EX_dcmp[lu]_[luSI] | DCMP C9H12N3O7P [lu] → DCMP C9H12N3O7P [luSI] | several | - | - | -
GI_EX_dcyt[lu]_[d] | dcyt [d] → dcyt [lu] | several | - | - | -
GI_EX_ddeccrn[lu]_[d] | ddeccrn [d] → ddeccrn [lu] | several | - | - | -
SI_EX_ddeccrn[lu]_[luSI] | ddeccrn [lu] → ddeccrn [luSI] | several | - | - | -
SI_EX_ddeccrn[luSI]_[luLI] | ddeccrn [luSI] → ddeccrn [luLI] | several | - | - | -
LI_EX_ddeccrn[luLI]_[fe] | ddeccrn [luLI] → ddeccrn [fe] | several | - | - | -
GI_EX_dgmp[lu]_[d] | DGMP C10H12N5O7P [d] → DGMP C10H12N5O7P [lu] | several | - | - | -
SI_EX_dgmp[lu]_[luSI] | DGMP C10H12N5O7P [lu] → DGMP C10H12N5O7P [luSI] | several | - | - | -
SI_EX_dgmp[luSI]_[luLI] | DGMP C10H12N5O7P [luSI] → DGMP C10H12N5O7P [luLI] | several | - | - | -
LI_EX_dgmp[luLI]_[fe] | DGMP C10H12N5O7P [luLI] → DGMP C10H12N5O7P [fe] | several | - | - | -
GI_EX_dgtp[lu]_[d] | DGTP C10H12N5O13P3 [d] → DGTP C10H12N5O13P3 [lu] | several | - | - | -
SI_EX_dgtp[lu]_[luSI] | DGTP C10H12N5O13P3 [lu] → DGTP C10H12N5O13P3 [luSI] | several | - | - | -
SI_EX_dgtp[luSI]_[luLI] | DGTP C10H12N5O13P3 [luSI] → DGTP C10H12N5O13P3 [luLI] | several | - | - | -
LI_EX_dgtp[luLI]_[fe] | DGTP C10H12N5O13P3 [luLI] → DGTP C10H12N5O13P3 [fe] | several | - | - | -
GI_EX_dhap[lu]_[d] | dhap [d] → dhap [lu] | several | - | - | -
SI_EX_dhap[lu]_[luSI] | dhap [lu] → dhap [luSI] | several | - | - | -
SI_EX_dhap[luSI]_[luLI] | dhap [luSI] → dhap [luLI] | several | - | - | -
LI_EX_dhap[luLI]_[fe] | dhap [luLI] → dhap [fe] | several | - | - | -
Colon_EX_dhap[luC]_[luLI] | Colon_dhap [luC] ⇌ dhap [luLI] | several | - | - | -
GI_EX_dhbpt[lu]_[d] | dhbpt [d] → dhbpt [lu] | several | - | - | -
SI_EX_dhbpt[lu]_[luSI] | dhbpt [lu] → dhbpt [luSI] | several | - | - | -
SI_EX_dhbpt[luSI]_[luLI] | dhbpt [luSI] → dhbpt [luLI] | several | - | - | -
LI_EX_dhbpt[luLI]_[fe] | dhbpt [luLI] → dhbpt [fe] | several | - | - | -
GI_EX_dhea[lu]_[d] | dhea [d] → dhea [lu] | several | - | - | -
SI_EX_dhea[lu]_[luSI] | dhea [lu] → dhea [luSI] | several | - | - | -
SI_EX_dhea[luSI]_[luLI] | dhea [luSI] → dhea [luLI] | several | - | - | -
LI_EX_dhea[luLI]_[fe] | dhea [luLI] → dhea [fe] | several | - | - | -
GI_EX_dhf[lu]_[d] | dhf [d] → dhf [lu] | several | - | - | -
SI_EX_dhf[lu]_[luSI] | dhf [lu] → dhf [luSI] | several | - | - | -
SI_EX_dhf[luSI]_[luLI] | dhf [luSI] → dhf [luLI] | several | - | - | -
LI_EX_dhf[luLI]_[fe] | dhf [luLI] → dhf [fe] | several | - | - | -
GI_EX_didecaeth[lu]_[d] | didecaeth [d] → didecaeth [lu] | several | - | - | -
SI_EX_didecaeth[lu]_[luSI] | didecaeth [lu] → didecaeth [luSI] | several | - | - | -
SI_EX_didecaeth[luSI]_[luLI] | didecaeth [luSI] → didecaeth [luLI] | several | - | - | -
LI_EX_didecaeth[luLI]_[fe] | didecaeth [luLI] → didecaeth [fe] | several | - | - | -
GI_EX_diholineth[lu]_[d] | diholineth [d] → diholineth [lu] | several | - | - | -
SI_EX_diholineth[lu]_[luSI] | diholineth [lu] → diholineth [luSI] | several | - | - | -
SI_EX_diholineth[luSI]_[luLI] | diholineth [luSI] → diholineth [luLI] | several | - | - | -
LI_EX_diholineth[luLI]_[fe] | diholineth [luLI] → diholineth [fe] | several | - | - | -
GI_EX_din[lu]_[d] | din [d] → din [lu] | several | - | - | -
GI_EX_dmantipyrine[lu]_[d] | dmantipyrine [d] → dmantipyrine [lu] | several | - | - | -
SI_EX_dmantipyrine[lu]_[luSI] | dmantipyrine [lu] → dmantipyrine [luSI] | several | - | - | -
SI_EX_dmantipyrine[luSI]_[luLI] | dmantipyrine [luSI] → dmantipyrine [luLI] | several | - | - | -
LI_EX_dmantipyrine[luLI]_[fe] | dmantipyrine [luLI] → dmantipyrine [fe] | several | - | - | -
GI_EX_dmgly[lu]_[d] | dmgly [d] → dmgly [lu] | several | - | - | -
SI_EX_dmgly[lu]_[luSI] | dmgly [lu] → dmgly [luSI] | several | - | - | -
SI_EX_dmgly[luSI]_[luLI] | dmgly [luSI] → dmgly [luLI] | several | - | - | -
LI_EX_dmgly[luLI]_[fe] | dmgly [luLI] → dmgly [fe] | several | - | - | -
GI_EX_dmhptcrn[lu]_[d] | dmhptcrn [d] → dmhptcrn [lu] | several | - | - | -
SI_EX_dmhptcrn[lu]_[luSI] | dmhptcrn [lu] → dmhptcrn [luSI] | several | - | - | -
GI_EX_docohxeth[lu]_[d] | docohxeth [d] → docohxeth [lu] | several | - | - | -
SI_EX_docohxeth[lu]_[luSI] | docohxeth [lu] → docohxeth [luSI] | several | - | - | -
SI_EX_docohxeth[luSI]_[luLI] | docohxeth [luSI] → docohxeth [luLI] | several | - | - | -
LI_EX_docohxeth[luLI]_[fe] | docohxeth [luLI] → docohxeth [fe] | several | - | - | -
GI_EX_docosdiac[lu]_[d] | docosdiac [d] → docosdiac [lu] | several | - | - | -
SI_EX_docosdiac[lu]_[luSI] | docosdiac [lu] → docosdiac [luSI] | several | - | - | -
SI_EX_docosdiac[luSI]_[luLI] | docosdiac [luSI] → docosdiac [luLI] | several | - | - | -
LI_EX_docosdiac[luLI]_[fe] | docosdiac [luLI] → docosdiac [fe] | several | - | - | -
GI_EX_docteteth[lu]_[d] | docteteth [d] → docteteth [lu] | several | - | - | -
SI_EX_docteteth[lu]_[luSI] | docteteth [lu] → docteteth [luSI] | several | - | - | -
SI_EX_docteteth[luSI]_[luLI] | docteteth [luSI] → docteteth [luLI] | several | - | - | -
LI_EX_docteteth[luLI]_[fe] | docteteth [luLI] → docteteth [fe] | several | - | - | -
GI_EX_dolichol_L[lu]_[d] | dolichol_L [d] → dolichol_L [lu] | several | - | - | -
GI_EX_dopa[lu]_[d] | dopa [d] → dopa [lu] | several | - | - | -
SI_EX_dopa[lu]_[luSI] | dopa [lu] → dopa [luSI] | several | - | - | -
GI_EX_dopa3glcur[lu]_[d] | dopa3glcur [d] → dopa3glcur [lu] | several | - | - | -
SI_EX_dopa3glcur[lu]_[luSI] | dopa3glcur [lu] → dopa3glcur [luSI] | several | - | - | -
SI_EX_dopa3glcur[luSI]_[luLI] | dopa3glcur [luSI] → dopa3glcur [luLI] | several | - | - | -
LI_EX_dopa3glcur[luLI]_[fe] | dopa3glcur [luLI] → dopa3glcur [fe] | several | - | - | -
GI_EX_dopa4glcur[lu]_[d] | dopa4glcur [d] → dopa4glcur [lu] | several | - | - | -
SI_EX_dopa4glcur[lu]_[luSI] | dopa4glcur [lu] → dopa4glcur [luSI] | several | - | - | -
SI_EX_dopa4glcur[luSI]_[luLI] | dopa4glcur [luSI] → dopa4glcur [luLI] | several | - | - | -
LI_EX_dopa4glcur[luLI]_[fe] | dopa4glcur [luLI] → dopa4glcur [fe] | several | - | - | -
GI_EX_dopa4sf[lu]_[d] | dopa4sf [d] → dopa4sf [lu] | several | - | - | -
SI_EX_dopa4sf[lu]_[luSI] | dopa4sf [lu] → dopa4sf [luSI] | several | - | - | -
SI_EX_dopa4sf[luSI]_[luLI] | dopa4sf [luSI] → dopa4sf [luLI] | several | - | - | -
LI_EX_dopa4sf[luLI]_[fe] | dopa4sf [luLI] → dopa4sf [fe] | several | - | - | -
GI_EX_dopasf[lu]_[d] | dopasf [d] → dopasf [lu] | several | - | - | -
SI_EX_dopasf[lu]_[luSI] | dopasf [lu] → dopasf [luSI] | several | - | - | -
SI_EX_dopasf[luSI]_[luLI] | dopasf [luSI] → dopasf [luLI] | several | - | - | -
LI_EX_dopasf[luLI]_[fe] | dopasf [luLI] → dopasf [fe] | several | - | - | -
GI_EX_dsmsterol[lu]_[d] | dsmsterol [d] → dsmsterol [lu] | several | - | - | -
SI_EX_dsmsterol[lu]_[luSI] | dsmsterol [lu] → dsmsterol [luSI] | several | - | - | -
SI_EX_dsmsterol[luSI]_[luLI] | dsmsterol [luSI] → dsmsterol [luLI] | several | - | - | -
LI_EX_dsmsterol[luLI]_[fe] | dsmsterol [luLI] → dsmsterol [fe] | several | - | - | -
GI_EX_dtdp[lu]_[d] | DTDP C10H13N2O11P2 [d] → DTDP C10H13N2O11P2 [lu] | several | - | - | -
SI_EX_dtdp[lu]_[luSI] | DTDP C10H13N2O11P2 [lu] → DTDP C10H13N2O11P2 [luSI] | several | - | - | -
SI_EX_dtdp[luSI]_[luLI] | DTDP C10H13N2O11P2 [luSI] → DTDP C10H13N2O11P2 [luLI] | several | - | - | -
LI_EX_dtdp[luLI]_[fe] | DTDP C10H13N2O11P2 [luLI] → DTDP C10H13N2O11P2 [fe] | several | - | - | -
GI_EX_duri[lu]_[d] | duri [d] → duri [lu] | several | - | - | -
GI_EX_eandrstrn[lu]_[d] | eandrstrn [d] → eandrstrn [lu] | several | - | - | -
SI_EX_eandrstrn[lu]_[luSI] | eandrstrn [lu] → eandrstrn [luSI] | several | - | - | -
SI_EX_eandrstrn[luSI]_[luLI] | eandrstrn [luSI] → eandrstrn [luLI] | several | - | - | -
LI_EX_eandrstrn[luLI]_[fe] | eandrstrn [luLI] → eandrstrn [fe] | several | - | - | -
GI_EX_ebastineoh[lu]_[d] | ebastineoh [d] → ebastineoh [lu] | several | - | - | -
SI_EX_ebastineoh[lu]_[luSI] | ebastineoh [lu] → ebastineoh [luSI] | several | - | - | -
SI_EX_ebastineoh[luSI]_[luLI] | ebastineoh [luSI] → ebastineoh [luLI] | several | - | - | -
LI_EX_ebastineoh[luLI]_[fe] | ebastineoh [luLI] → ebastineoh [fe] | several | - | - | -
GI_EX_egme[lu]_[d] | egme [d] → egme [lu] | several | - | - | -
SI_EX_egme[lu]_[luSI] | egme [lu] → egme [luSI] | several | - | - | -
SI_EX_egme[luSI]_[luLI] | egme [luSI] → egme [luLI] | several | - | - | -
LI_EX_egme[luLI]_[fe] | egme [luLI] → egme [fe] | several | - | - | -
GI_EX_eic21114tr[lu]_[d] | eic21114tr [d] → eic21114tr [lu] | several | - | - | -
GI_EX_elaid[lu]_[d] | elaid [d] → elaid [lu] | several | - | - | -
SI_EX_elaid[lu]_[luSI] | elaid [lu] → elaid [luSI] | several | - | - | -
SI_EX_elaid[luSI]_[luLI] | elaid [luSI] → elaid [luLI] | several | - | - | -
LI_EX_elaid[luLI]_[fe] | elaid [luLI] → elaid [fe] | several | - | - | -
GI_EX_estriol[lu]_[d] | estriol [d] → estriol [lu] | several | - | - | -
GI_EX_estriolglc[lu]_[d] | estriolglc [d] → estriolglc [lu] | several | - | - | -
SI_EX_estriolglc[lu]_[luSI] | estriolglc [lu] → estriolglc [luSI] | several | - | - | -
SI_EX_estriolglc[luSI]_[luLI] | estriolglc [luSI] → estriolglc [luLI] | several | - | - | -
LI_EX_estriolglc[luLI]_[fe] | estriolglc [luLI] → estriolglc [fe] | several | - | - | -
GI_EX_estrone[lu]_[d] | estrone [d] → estrone [lu] | several | - | - | -
SI_EX_estrone[lu]_[luSI] | estrone [lu] → estrone [luSI] | several | - | - | -
SI_EX_estrone[luSI]_[luLI] | estrone [luSI] → estrone [luLI] | several | - | - | -
LI_EX_estrone[luLI]_[fe] | estrone [luLI] → estrone [fe] | several | - | - | -
GI_EX_estroneglc[lu]_[d] | estroneglc [d] → estroneglc [lu] | several | - | - | -
SI_EX_estroneglc[lu]_[luSI] | estroneglc [lu] → estroneglc [luSI] | several | - | - | -
GI_EX_etha[lu]_[d] | etha [d] → etha [lu] | several | - | - | -
GI_EX_ethamp[lu]_[d] | ethamp [d] → ethamp [lu] | several | - | - | -
SI_EX_ethamp[lu]_[luSI] | ethamp [lu] → ethamp [luSI] | several | - | - | -
SI_EX_ethamp[luSI]_[luLI] | ethamp [luSI] → ethamp [luLI] | several | - | - | -
LI_EX_ethamp[luLI]_[fe] | ethamp [luLI] → ethamp [fe] | several | - | - | -
GI_EX_ethmalac[lu]_[d] | ethmalac [d] → ethmalac [lu] | several | - | - | -
SI_EX_ethmalac[lu]_[luSI] | ethmalac [lu] → ethmalac [luSI] | several | - | - | -
SI_EX_ethmalac[luSI]_[luLI] | ethmalac [luSI] → ethmalac [luLI] | several | - | - | -
LI_EX_ethmalac[luLI]_[fe] | ethmalac [luLI] → ethmalac [fe] | several | - | - | -
GI_EX_f1a[lu]_[d] | f1a [d] → f1a [lu] | several | - | - | -
GI_EX_fmn[lu]_[d] | FMN C17H19N4O9P [d] → FMN C17H19N4O9P [lu] | several | - | - | -
SI_EX_fmn[lu]_[luSI] | FMN C17H19N4O9P [lu] → FMN C17H19N4O9P [luSI] | several | - | - | -
SI_EX_fmn[luSI]_[luLI] | FMN C17H19N4O9P [luSI] → FMN C17H19N4O9P [luLI] | several | - | - | -
LI_EX_fmn[luLI]_[fe] | FMN C17H19N4O9P [luLI] → FMN C17H19N4O9P [fe] | several | - | - | -
sIEC_EX_fmn[luI]_[luSI] | sIEC_fmn [luI] ⇌ FMN C17H19N4O9P [luSI] | several | - | - | -
GI_EX_for[lu]_[d] | for [d] → for [lu] | several | - | - | -
GI_EX_forglu[lu]_[d] | forglu [d] → forglu [lu] | several | - | - | -
SI_EX_forglu[lu]_[luSI] | forglu [lu] → forglu [luSI] | several | - | - | -
SI_EX_forglu[luSI]_[luLI] | forglu [luSI] → forglu [luLI] | several | - | - | -
LI_EX_forglu[luLI]_[fe] | forglu [luLI] → forglu [fe] | several | - | - | -
GI_EX_fum[lu]_[d] | fum [d] → fum [lu] | several | - | - | -
GI_EX_g1p[lu]_[d] | g1p [d] → g1p [lu] | several | - | - | -
SI_EX_g1p[lu]_[luSI] | g1p [lu] → g1p [luSI] | several | - | - | -
SI_EX_g1p[luSI]_[luLI] | g1p [luSI] → g1p [luLI] | several | - | - | -
LI_EX_g1p[luLI]_[fe] | g1p [luLI] → g1p [fe] | several | - | - | -
GI_EX_g3pc[lu]_[d] | g3pc [d] → g3pc [lu] | several | - | - | -
SI_EX_g3pc[lu]_[luSI] | g3pc [lu] → g3pc [luSI] | several | - | - | -
SI_EX_g3pc[luSI]_[luLI] | g3pc [luSI] → g3pc [luLI] | several | - | - | -
LI_EX_g3pc[luLI]_[fe] | g3pc [luLI] → g3pc [fe] | several | - | - | -
GI_EX_galam[lu]_[d] | galam [d] → galam [lu] | several | - | - | -
SI_EX_galam[lu]_[luSI] | galam [lu] → galam [luSI] | several | - | - | -
SI_EX_galam[luSI]_[luLI] | galam [luSI] → galam [luLI] | several | - | - | -
LI_EX_galam[luLI]_[fe] | galam [luLI] → galam [fe] | several | - | - | -
GI_EX_gca3s[lu]_[d] | gca3s [d] → gca3s [lu] | several | - | - | -
SI_EX_gca3s[lu]_[luSI] | gca3s [lu] → gca3s [luSI] | several | - | - | -
GI_EX_gcdca3s[lu]_[d] | gcdca3s [d] → gcdca3s [lu] | several | - | - | -
SI_EX_gcdca3s[lu]_[luSI] | gcdca3s [lu] → gcdca3s [luSI] | several | - | - | -
GI_EX_gdca3s[lu]_[d] | gdca3s [d] → gdca3s [lu] | several | - | - | -
SI_EX_gdca3s[lu]_[luSI] | gdca3s [lu] → gdca3s [luSI] | several | - | - | -
GI_EX_glc_D[lu]_[d] | glc_D [d] → glc_D [lu] | several | - | - | -
GI_EX_glgchlo[lu]_[d] | glgchlo [d] → glgchlo [lu] | several | - | - | -
SI_EX_glgchlo[lu]_[luSI] | glgchlo [lu] → glgchlo [luSI] | several | - | - | -
SI_EX_glgchlo[luSI]_[luLI] | glgchlo [luSI] → glgchlo [luLI] | several | - | - | -
LI_EX_glgchlo[luLI]_[fe] | glgchlo [luLI] → glgchlo [fe] | several | - | - | -
sIEC_EX_glgchlo[luI]_[luSI] | sIEC_glgchlo [luI] ⇌ glgchlo [luSI] | several | - | - | -
GI_EX_gltcho[lu]_[d] | gltcho [d] → gltcho [lu] | several | - | - | -
SI_EX_gltcho[lu]_[luSI] | gltcho [lu] → gltcho [luSI] | several | - | - | -
SI_EX_gltcho[luSI]_[luLI] | gltcho [luSI] → gltcho [luLI] | several | - | - | -
LI_EX_gltcho[luLI]_[fe] | gltcho [luLI] → gltcho [fe] | several | - | - | -
sIEC_EX_gltcho[luI]_[luSI] | sIEC_gltcho [luI] ⇌ gltcho [luSI] | several | - | - | -
GI_EX_gltdechol[lu]_[d] | gltdechol [d] → gltdechol [lu] | several | - | - | -
SI_EX_gltdechol[lu]_[luSI] | gltdechol [lu] → gltdechol [luSI] | several | - | - | -
SI_EX_gltdechol[luSI]_[luLI] | gltdechol [luSI] → gltdechol [luLI] | several | - | - | -
LI_EX_gltdechol[luLI]_[fe] | gltdechol [luLI] → gltdechol [fe] | several | - | - | -
sIEC_EX_gltdechol[luI]_[luSI] | sIEC_gltdechol [luI] ⇌ gltdechol [luSI] | several | - | - | -
GI_EX_gluala[lu]_[d] | gluala [d] → gluala [lu] | several | - | - | -
SI_EX_gluala[lu]_[luSI] | gluala [lu] → gluala [luSI] | several | - | - | -
SI_EX_gluala[luSI]_[luLI] | gluala [luSI] → gluala [luLI] | several | - | - | -
LI_EX_gluala[luLI]_[fe] | gluala [luLI] → gluala [fe] | several | - | - | -
GI_EX_glucys[lu]_[d] | glucys [d] → glucys [lu] | several | - | - | -
SI_EX_glucys[lu]_[luSI] | glucys [lu] → glucys [luSI] | several | - | - | -
SI_EX_glucys[luSI]_[luLI] | glucys [luSI] → glucys [luLI] | several | - | - | -
LI_EX_glucys[luLI]_[fe] | glucys [luLI] → glucys [fe] | several | - | - | -
GI_EX_glutcon[lu]_[d] | glutcon [d] → glutcon [lu] | several | - | - | -
SI_EX_glutcon[lu]_[luSI] | glutcon [lu] → glutcon [luSI] | several | - | - | -
SI_EX_glutcon[luSI]_[luLI] | glutcon [luSI] → glutcon [luLI] | several | - | - | -
LI_EX_glutcon[luLI]_[fe] | glutcon [luLI] → glutcon [fe] | several | - | - | -
GI_EX_glx[lu]_[d] | glx [d] → glx [lu] | several | - | - | -
SI_EX_glx[lu]_[luSI] | glx [lu] → glx [luSI] | several | - | - | -
SI_EX_glx[luSI]_[luLI] | glx [luSI] → glx [luLI] | several | - | - | -
LI_EX_glx[luLI]_[fe] | glx [luLI] → glx [fe] | several | - | - | -
GI_EX_glyc2p[lu]_[d] | glyc2p [d] → glyc2p [lu] | several | - | - | -
SI_EX_glyc2p[lu]_[luSI] | glyc2p [lu] → glyc2p [luSI] | several | - | - | -
SI_EX_glyc2p[luSI]_[luLI] | glyc2p [luSI] → glyc2p [luLI] | several | - | - | -
LI_EX_glyc2p[luLI]_[fe] | glyc2p [luLI] → glyc2p [fe] | several | - | - | -
GI_EX_glyc3p[lu]_[d] | glyc3p [d] → glyc3p [lu] | several | - | - | -
GI_EX_glyc_S[lu]_[d] | glyc_S [d] → glyc_S [lu] | several | - | - | -
SI_EX_glyc_S[lu]_[luSI] | glyc_S [lu] → glyc_S [luSI] | several | - | - | -
SI_EX_glyc_S[luSI]_[luLI] | glyc_S [luSI] → glyc_S [luLI] | several | - | - | -
LI_EX_glyc_S[luLI]_[fe] | glyc_S [luLI] → glyc_S [fe] | several | - | - | -
GI_EX_gmp[lu]_[d] | GMP C10H12N5O8P [d] → GMP C10H12N5O8P [lu] | several | - | - | -
SI_EX_gmp[lu]_[luSI] | GMP C10H12N5O8P [lu] → GMP C10H12N5O8P [luSI] | several | - | - | -
SI_EX_gmp[luSI]_[luLI] | GMP C10H12N5O8P [luSI] → GMP C10H12N5O8P [luLI] | several | - | - | -
LI_EX_gmp[luLI]_[fe] | GMP C10H12N5O8P [luLI] → GMP C10H12N5O8P [fe] | several | - | - | -
Colon_EX_gmp[luC]_[luLI] | Colon_gmp [luC] ⇌ GMP C10H12N5O8P [luLI] | several | - | - | -
GI_EX_gudac[lu]_[d] | gudac [d] → gudac [lu] | several | - | - | -
SI_EX_gudac[lu]_[luSI] | gudac [lu] → gudac [luSI] | several | - | - | -
SI_EX_gudac[luSI]_[luLI] | gudac [luSI] → gudac [luLI] | several | - | - | -
LI_EX_gudac[luLI]_[fe] | gudac [luLI] → gudac [fe] | several | - | - | -
GI_EX_gudca3s[lu]_[d] | gudca3s [d] → gudca3s [lu] | several | - | - | -
SI_EX_gudca3s[lu]_[luSI] | gudca3s [lu] → gudca3s [luSI] | several | - | - | -
GI_EX_gumdchac[lu]_[d] | gumdchac [d] → gumdchac [lu] | several | - | - | -
SI_EX_gumdchac[lu]_[luSI] | gumdchac [lu] → gumdchac [luSI] | several | - | - | -
SI_EX_gumdchac[luSI]_[luLI] | gumdchac [luSI] → gumdchac [luLI] | several | - | - | -
LI_EX_gumdchac[luLI]_[fe] | gumdchac [luLI] → gumdchac [fe] | several | - | - | -
sIEC_EX_gumdchac[luI]_[luSI] | sIEC_gumdchac [luI] ⇌ gumdchac [luSI] | several | - | - | -
GI_EX_gumgchol[lu]_[d] | gumgchol [d] → gumgchol [lu] | several | - | - | -
SI_EX_gumgchol[lu]_[luSI] | gumgchol [lu] → gumgchol [luSI] | several | - | - | -
SI_EX_gumgchol[luSI]_[luLI] | gumgchol [luSI] → gumgchol [luLI] | several | - | - | -
LI_EX_gumgchol[luLI]_[fe] | gumgchol [luLI] → gumgchol [fe] | several | - | - | -
sIEC_EX_gumgchol[luI]_[luSI] | sIEC_gumgchol [luI] ⇌ gumgchol [luSI] | several | - | - | -
GI_EX_gumtchol[lu]_[d] | gumtchol [d] → gumtchol [lu] | several | - | - | -
SI_EX_gumtchol[lu]_[luSI] | gumtchol [lu] → gumtchol [luSI] | several | - | - | -

Subsystem: Transport